Glycine, serine, alanine, and threonine metabolism in Stenotrophomonas maltophilia AU12 09
Subsystem of AGORA2 Stenotrophomonas maltophilia AU12 09, a genome-scale metabolic model of Stenotrophomonas maltophilia AU12 09, version 2.01. It holds 24 reactions and 41 genes.

1. aspartate kinase, irreversible (ASPKi)
   L-aspartate + ATP => 4-Phospho-L-aspartate + ADP  (cytosol)
   Genes: (C405_RS17085 or C405_RS07285 or C405_RS13330) or (C405_RS08855 or WP_005417697.1)

2. aspartate-semialdehyde dehydrogenase (ASAD), EC 1.2.1.11
   L-Aspartate 4-semialdehyde + Nicotinamide adenine dinucleotide phosphate + hydrogenphosphate <=> 4-Phospho-L-aspartate + proton + Nicotinamide adenine dinucleotide phosphate - reduced  (cytosol)
   Genes: (WP_005417977.1 or C405_RS08220) or (C405_RS08220 or WP_005417977.1)

3. Choline sulfate sulfohydrolase (CHOLSH), EC 3.1.6.6
   Choline sulfate + Water => Choline + proton + sulfate  (cytosol)
   Genes: C405_RS08310

4. choline dehydrogenase (CHOLD), EC 1.1.1.-, 1.1.1.1
   Choline + Nicotinamide adenine dinucleotide => betaine aldehyde + proton + Nicotinamide adenine dinucleotide - reduced  (cytosol)
   Genes: (C405_RS12970 or WP_005416392.1) or (WP_005419275.1 or WP_005417278.1 or WP_032954110.1 or C405_RS05275 or C405_RS00690)

5. betaine-aldehyde dehydrogenase (BETALDHx), EC 1.2.1.8
   betaine aldehyde + Water + Nicotinamide adenine dinucleotide => glycine betaine + 2 proton + Nicotinamide adenine dinucleotide - reduced  (cytosol)
   Genes: C405_RS12965

6. betaine-aldehyde dehydrogenase (BETALDHy), EC 1.2.1.8
   betaine aldehyde + Water + Nicotinamide adenine dinucleotide phosphate => glycine betaine + 2 proton + Nicotinamide adenine dinucleotide phosphate - reduced  (cytosol)
   Genes: C405_RS12965

7. glycerate dehydrogenase (GLYD), EC 1.1.1.29
   proton + 3-hydroxypyruvate + Nicotinamide adenine dinucleotide - reduced <=> D-glycerate + Nicotinamide adenine dinucleotide  (cytosol)
   Genes: C405_RS08215 or C405_RS08215 or C405_RS08215

8. Glycerate dehydrogenase (NADP) (GLYDy), EC 1.1.1.79, 1.1.1.81
   proton + 3-hydroxypyruvate + Nicotinamide adenine dinucleotide phosphate - reduced <=> D-glycerate + Nicotinamide adenine dinucleotide phosphate  (cytosol)
   Genes: C405_RS08215 or C405_RS08215

9. homoserine dehydrogenase (NADH) (HSDx), EC 1.1.1.3
   L-homoserine + Nicotinamide adenine dinucleotide <=> L-Aspartate 4-semialdehyde + proton + Nicotinamide adenine dinucleotide - reduced  (cytosol)
   Genes: (C405_RS13330 or C405_RS07285 or WP_005418396.1) or (WP_005418396.1 or C405_RS13330 or C405_RS07285)

10. homoserine dehydrogenase (NADPH) (HSDy), EC 1.1.1.3
   L-homoserine + Nicotinamide adenine dinucleotide phosphate <=> L-Aspartate 4-semialdehyde + proton + Nicotinamide adenine dinucleotide phosphate - reduced  (cytosol)
   Genes: (C405_RS13330 or C405_RS07285 or WP_005418396.1) or (C405_RS07285 or C405_RS13330 or WP_005418396.1)

11. homoserine kinase (HSK), EC 2.7.1.39
   ATP + L-homoserine => ADP + proton + O-phosphonato-L-homoserine(2-)  (cytosol)
   Genes: C405_RS13325 or WP_005416322.1

12. Threonine Synthase (THRS), EC 4.2.3.1
   Water + O-phosphonato-L-homoserine(2-) => hydrogenphosphate + L-threonine  (cytosol)
   Genes: WP_005416323.1 or C405_RS13320

13. L-threonine dehydrogenase (THRD), EC 1.1.1.103
   Nicotinamide adenine dinucleotide + L-threonine => L-2-amino-3-oxobutanoic acid + proton + Nicotinamide adenine dinucleotide - reduced  (cytosol)
   Genes: (WP_005415442.1 or C405_RS18055) or (C405_RS18055 or WP_005415442.1)

14. glycine C-acetyltransferase (GLYAT), EC 2.3.1.29
   Acetyl-CoA + Glycine <=> L-2-amino-3-oxobutanoic acid + Coenzyme A  (cytosol)
   Genes: C405_RS18065

15. L-Threonine Deaminase (THRD_L), EC 4.3.1.19
   L-threonine => 2-Oxobutanoate + Ammonium  (cytosol)
   Genes: C405_RS05610

16. O-carbamoyl-L-serine ammonia-lyase (decarboxylating; pyruvate-forming) (OCSERAL)
   Water + proton + O-Carbamoyl-L-serine <=> Carbon dioxide + 2 Ammonium + Pyruvate  (cytosol)
   Genes: WP_005418392.1

17. 3-Phospho-D-glycerateNAD+ 2-oxidoreductase (PGCDr), EC 1.1.1.95
   3-Phospho-D-glycerate + Nicotinamide adenine dinucleotide <=> 3-phosphonatooxypyruvate(3-) + proton + Nicotinamide adenine dinucleotide - reduced  (cytosol)
   Genes: WP_005416356.1 or C405_RS13150

18. Phosphoserine Transaminase (PSERT), EC 2.6.1.52
   3-phosphonatooxypyruvate(3-) + L-glutamate => 2-Oxoglutarate + O-Phospho-L-serine  (cytosol)
   Genes: C405_RS09780

19. Phosphoserine Phosphatase (L-Serine) (PSP_L), EC 3.1.3.3
   Water + O-Phospho-L-serine => hydrogenphosphate + L-serine  (cytosol)
   Genes: C405_RS07880 or C405_RS03820

20. L-Serine hydro-lyase (adding homocysteine) (CYSTS2)
   Hydrogen sulfide + L-serine => L-cysteine + Water  (cytosol)
   Genes: WP_005415163.1 or C405_RS19605

21. Glycine Hydroxymethyltransferase, Reversible (GHMT2r), EC 2.1.2.1
   L-serine + 5,6,7,8-Tetrahydrofolate <=> Glycine + Water + 5,10-Methylenetetrahydrofolate  (cytosol)
   Genes: C405_RS19180 or WP_005415251.1

22. glycine-cleavage complex (GCCa), EC 1.4.4.2
   Glycine + proton + Lipoylprotein => S-Aminomethyldihydrolipoylprotein + Carbon dioxide  (cytosol)
   Genes: C405_RS07535

23. glycine cleavage complex (GCCb), EC 2.1.2.10
   S-Aminomethyldihydrolipoylprotein + 5,6,7,8-Tetrahydrofolate => Dihydrolipolprotein + 5,10-Methylenetetrahydrofolate + Ammonium  (cytosol)
   Genes: (C405_RS07175 and C405_RS07170) or (C405_RS17310 or WP_005415567.1)

24. glycine-cleavage complex (GCCc), EC 1.8.1.4
   Dihydrolipolprotein + Nicotinamide adenine dinucleotide => proton + Lipoylprotein + Nicotinamide adenine dinucleotide - reduced  (cytosol)
   Genes: (C405_RS07175 and C405_RS07535) or (C405_RS07175 and unknown genes

Genes: WP_005417977.1, C405_RS08220, C405_RS17085, C405_RS07285, C405_RS13330, C405_RS08855, WP_005417697.1, C405_RS12965, C405_RS12970, WP_005416392.1, WP_005419275.1, WP_005417278.1, WP_032954110.1, C405_RS05275, C405_RS00690, C405_RS08310, WP_005415163.1, C405_RS19605, C405_RS07535, C405_RS07175, C405_RS07170, C405_RS17310, WP_005415567.1, C405_RS19180, WP_005415251.1, C405_RS18065, C405_RS08215, WP_005418396.1, C405_RS13325, WP_005416322.1, WP_005418392.1, WP_005416356.1, C405_RS13150, C405_RS09780, C405_RS07880, C405_RS03820, WP_005415442.1, C405_RS18055, C405_RS05610, WP_005416323.1, C405_RS13320